sucrose degradation III (sucrose invertase) in an organism or community that the file does not name
Subsystem of GCA_900200035.1 (dienerlab/2026_strain_course), a genome-scale metabolic model of an organism or community that the file does not name. It holds 47 reactions and 10 genes.

reaction | equation | compartment | EC | gene rule | PMID
rxn00575_c0: sucrose glucohydrolase | H2O + Sucrose → D-Glucose + D-Fructose | cytosol | 3.2.1.20 | FZTC01000010_1_113 or FZTC01000015_1_175 or FZTC01000015_1_454 or FZTC01000015_1_786 or FZTC01000023_1_81 | -
rxn00216_c0: ATP:D-glucose 6-phosphotransferase | D-Glucose + ATP → H+ + ADP + D-glucose-6-phosphate | cytosol | 2.7.1.1, 2.7.1.2 | FZTC01000022_1_268 | -
rxn00558_c0: D-glucose-6-phosphate aldose-ketose-isomerase | D-glucose-6-phosphate ⇌ D-fructose-6-phosphate | cytosol | 5.3.1.9 | FZTC01000009_1_30 | -
rxn02380_c0: beta-D-Glucose 6-phosphate ketol-isomerase | beta-D-Glucose 6-phosphate ⇌ D-fructose-6-phosphate | cytosol | 5.3.1.9 | FZTC01000009_1_30 | -
rxn01977_c0: alpha-D-Glucose 6-phosphate ketol-isomerase | D-glucose-6-phosphate ⇌ beta-D-Glucose 6-phosphate | cytosol | 5.3.1.9 | FZTC01000009_1_30 | -
rxn00518_c0: ITP:D-glucose 6-phosphotransferase | D-Glucose + ITP → H+ + D-glucose-6-phosphate + IDP | cytosol | 2.7.1.1, 2.7.1.2 | FZTC01000022_1_268 | -
rxn00841_c0: dATP:D-glucose 6-phosphotransferase | D-Glucose + dATP → H+ + D-glucose-6-phosphate + dADP | cytosol | 2.7.1.1, 2.7.1.2 | FZTC01000022_1_268 | -
rxn00547_c0: ATP:D-fructose 6-phosphotransferase | ATP + D-Fructose → H+ + ADP + D-fructose-6-phosphate | cytosol | 2.7.1.1, 2.7.1.2 | FZTC01000015_1_457 or FZTC01000019_1_396 or FZTC01000022_1_268 or FZTC01000053_1_97 | -
rxn00635_c0: ITP:D-fructose 6-phosphotransferase | D-Fructose + ITP → H+ + IDP + D-fructose-6-phosphate | cytosol | 2.7.1.1, 2.7.1.2 | FZTC01000022_1_268 | -
rxn00842_c0: dATP:D-fructose 6-phosphotransferase | D-Fructose + dATP → H+ + D-fructose-6-phosphate + dADP | cytosol | 2.7.1.1, 2.7.1.2 | FZTC01000022_1_268 | -
rxn15081_c0: ATP:D-fructose 6-phosphotransferase | ATP + D-Fructose → H+ + ADP + 6-O-phosphonato-beta-D-fructofuranose | cytosol | 2.7.1.1, 2.7.1.2 | FZTC01000015_1_457 or FZTC01000019_1_396 or FZTC01000022_1_268 or FZTC01000053_1_97 | -
rxn15364_c0: alpha-D-Glucose 6-phosphate ketol-isomerase | 6-O-phosphonato-alpha-D-glucopyranose ⇌ 6-O-phosphonato-beta-D-fructofuranose | cytosol | 5.3.1.9 | FZTC01000009_1_30 | -
rxn15084_c0: ITP:D-fructose 6-phosphotransferase | D-Fructose + ITP → H+ + IDP + 6-O-phosphonato-beta-D-fructofuranose | cytosol | 2.7.1.1, 2.7.1.2 | FZTC01000022_1_268 | -
rxn15150_c0: dATP:D-fructose 6-phosphotransferase | D-Fructose + dATP → H+ + dADP + 6-O-phosphonato-beta-D-fructofuranose | cytosol | 2.7.1.1, 2.7.1.2 | FZTC01000022_1_268 | -
rxn00975_c0: ATP:D-mannose 6-phosphotransferase | ATP + D-Mannose → H+ + ADP + D-mannose-6-phosphate | cytosol | 2.7.1.1, 2.7.1.2 | FZTC01000022_1_268 | -
rxn00976_c0: ITP:D-mannose 6-phosphotransferase | ITP + D-Mannose → H+ + IDP + D-mannose-6-phosphate | cytosol | 2.7.1.1, 2.7.1.2 | FZTC01000022_1_268 | -
rxn00978_c0: dATP:D-mannose 6-phosphotransferase | dATP + D-Mannose → H+ + D-mannose-6-phosphate + dADP | cytosol | 2.7.1.1, 2.7.1.2 | FZTC01000022_1_268 | -
rxn01169_c0: ATP:beta-D-glucose 6-phosphotransferase | beta-D-Glucose + ATP → H+ + ADP + beta-D-Glucose 6-phosphate | cytosol | 2.7.1.1, 2.7.1.2 | FZTC01000022_1_268 | -
rxn01439_c0: ATP:D-glucosamine 6-phosphotransferase | ATP + GLUM → H+ + ADP + D-Glucosamine phosphate | cytosol | 2.7.1.1, 2.7.1.2 | FZTC01000022_1_268 | -
rxn01442_c0: ITP:D-glucosamine 6-phosphotransferase | ITP + GLUM → H+ + IDP + D-Glucosamine phosphate | cytosol | 2.7.1.1, 2.7.1.2 | FZTC01000022_1_268 | -
rxn01443_c0: dATP:D-glucosamine 6-phosphotransferase | dATP + GLUM → H+ + D-Glucosamine phosphate + dADP | cytosol | 2.7.1.1, 2.7.1.2 | FZTC01000022_1_268 | -
rxn01737_c0: Raffinose fructohydrolase | H2O + Melitose → D-Fructose + Melibiose | cytosol | 3.2.1.26, 3.2.1.48 | FZTC01000015_1_454 or FZTC01000023_1_81 | -
rxn02042_c0: ATP:D-hexose 6-phosphotransferase | ATP + D-Hexose → ADP + D-Hexose 6-phosphate | cytosol | 2.7.1.1, 2.7.1.2 | FZTC01000022_1_268 | -
rxn02043_c0: ITP:D-hexose 6-phosphotransferase | ITP + D-Hexose → IDP + D-Hexose 6-phosphate | cytosol | 2.7.1.1, 2.7.1.2 | FZTC01000022_1_268 | -
rxn02044_c0: dATP:D-hexose 6-phosphotransferase | dATP + D-Hexose → dADP + D-Hexose 6-phosphate | cytosol | 2.7.1.1, 2.7.1.2 | FZTC01000022_1_268 | -
rxn02057_c0: ATP:D-hexose 6-phosphotransferase | ATP + Sorbitol → H+ + ADP + Sorbitol 6-phosphate | cytosol | 2.7.1.1, 2.7.1.2 | FZTC01000022_1_268 | -
rxn02059_c0: ITP:D-hexose 6-phosphotransferase | ITP + Sorbitol → H+ + IDP + Sorbitol 6-phosphate | cytosol | 2.7.1.1, 2.7.1.2 | FZTC01000022_1_268 | -
rxn02060_c0: dATP:D-hexose 6-phosphotransferase | Sorbitol + dATP → H+ + dADP + Sorbitol 6-phosphate | cytosol | 2.7.1.1, 2.7.1.2 | FZTC01000022_1_268 | -
rxn02597_c0: Stachyose fructohydrolase | H2O + Stachyose → D-Fructose + Manninotriose | cytosol | 3.2.1.26, 3.2.1.48 | FZTC01000015_1_454 or FZTC01000023_1_81 | -
rxn02760_c0: Sucrose 6-phosphate fructohydrolase | H2O + 6-Phosphosucrose → D-glucose-6-phosphate + D-Fructose | cytosol | 3.2.1.26, 3.2.1.48 | FZTC01000015_1_454 or FZTC01000023_1_81 | -
rxn15059_c0: ITP:D-glucose 6-phosphotransferase | beta-D-Glucose + ITP → H+ + IDP + beta-D-Glucose 6-phosphate | cytosol | 2.7.1.1, 2.7.1.2 | FZTC01000022_1_268 | -
rxn15069_c0: sucrose alpha-glucohydrolase | H2O + Sucrose → ALPHA-D-GLUCOSE + FRUCTOSE | cytosol | 3.2.1.26, 3.2.1.48 | FZTC01000015_1_454 or FZTC01000023_1_81 | -
rxn15058_c0: ITP:D-glucose 6-phosphotransferase | ITP + ALPHA-D-GLUCOSE → H+ + IDP + 6-O-phosphonato-alpha-D-glucopyranose | cytosol | 2.7.1.1, 2.7.1.2 | FZTC01000022_1_268 | -
rxn15148_c0: dATP:D-glucose 6-phosphotransferase | dATP + ALPHA-D-GLUCOSE → H+ + dADP + 6-O-phosphonato-alpha-D-glucopyranose | cytosol | 2.7.1.1, 2.7.1.2 | FZTC01000022_1_268 | -
rxn15249_c0: ATP:alpha-D-glucose 6-phosphotransferase | ATP + ALPHA-D-GLUCOSE → H+ + ADP + 6-O-phosphonato-alpha-D-glucopyranose | cytosol | 2.7.1.1, 2.7.1.2 | FZTC01000022_1_268 | -
rxn15435_c0: ATP:D-fructose 6-phosphotransferase | ATP + FRUCTOSE → H+ + ADP + 6-O-phosphonato-beta-D-fructofuranose | cytosol | 2.7.1.1, 2.7.1.2 | FZTC01000015_1_457 or FZTC01000019_1_396 or FZTC01000022_1_268 or FZTC01000053_1_97 | -
rxn15149_c0: dATP:D-glucose 6-phosphotransferase | beta-D-Glucose + dATP → H+ + dADP + beta-D-Glucose 6-phosphate | cytosol | 2.7.1.1, 2.7.1.2 | FZTC01000022_1_268 | -
rxn15173_c0: ATP:D-mannose 6-phosphotransferase | ATP + ALPHA-D-MANNOSE → H+ + ADP + D-mannose-6-phosphate | cytosol | 2.7.1.1, 2.7.1.2 | FZTC01000022_1_268 | -
rxn15174_c0: ATP:D-mannose 6-phosphotransferase | ATP + beta-D-Mannose → H+ + ADP + D-mannose-6-phosphate | cytosol | 2.7.1.1, 2.7.1.2 | FZTC01000022_1_268 | -
rxn15175_c0: ITP:D-mannose 6-phosphotransferase | ITP + ALPHA-D-MANNOSE → H+ + IDP + D-mannose-6-phosphate | cytosol | 2.7.1.1, 2.7.1.2 | FZTC01000022_1_268 | -
rxn15176_c0: ITP:D-mannose 6-phosphotransferase | ITP + beta-D-Mannose → H+ + IDP + D-mannose-6-phosphate | cytosol | 2.7.1.1, 2.7.1.2 | FZTC01000022_1_268 | -
rxn15180_c0: dATP:D-mannose 6-phosphotransferase | dATP + ALPHA-D-MANNOSE → H+ + D-mannose-6-phosphate + dADP | cytosol | 2.7.1.1, 2.7.1.2 | FZTC01000022_1_268 | -
rxn15181_c0: dATP:D-mannose 6-phosphotransferase | dATP + beta-D-Mannose → H+ + D-mannose-6-phosphate + dADP | cytosol | 2.7.1.1, 2.7.1.2 | FZTC01000022_1_268 | -
rxn15284_c0: ATP:D-glucosamine 6-phosphotransferase | ATP + beta-D-Glucosamine → H+ + ADP + D-Glucosamine phosphate | cytosol | 2.7.1.1, 2.7.1.2 | FZTC01000022_1_268 | -
rxn15287_c0: ITP:D-glucosamine 6-phosphotransferase | ITP + beta-D-Glucosamine → H+ + IDP + D-Glucosamine phosphate | cytosol | 2.7.1.1, 2.7.1.2 | FZTC01000022_1_268 | -
rxn15288_c0: dATP:D-glucosamine 6-phosphotransferase | dATP + beta-D-Glucosamine → H+ + D-Glucosamine phosphate + dADP | cytosol | 2.7.1.1, 2.7.1.2 | FZTC01000022_1_268 | -
rxn15584_c0: R06102 | H2O + 6-Phosphosucrose → 6-O-phosphonato-alpha-D-glucopyranose + FRUCTOSE | cytosol | 3.2.1.26, 3.2.1.48 | FZTC01000015_1_454 or FZTC01000023_1_81 | -